Phosphatidylcholine Biosynthesis PC(18:3(9Z,12Z,15Z)/20:2(11Z,14Z)) (SMP0086992, PW088011)

Organism: Rattus norvegicus
Category: Metabolic
Propagated by homology from PW015390

Summary
Phosphatidylcholines (PC) are a class of phospholipids that incorporate a phosphocholine headgroup into a diacylglycerol backbone. They are the most abundant phospholipid in eukaryotic cell membranes and has both structural and signalling roles. In eukaryotes, there exist two phosphatidylcholine biosynthesis pathways: the Kennedy pathway and the methylation pathway. The Kennedy pathway begins with the direct phosphorylation of free choline into phosphocholine followed by conversion into CDP-choline and subsequently phosphatidylcholine. It is the major synthesis route in animals. The methylation pathway involves the 3 successive methylations of phosphatidylethanolamine to form phosphatidylcholine. The first reaction of the Kennedy pathway involves the cytosol-localized enzyme choline/ethanolamine kinase catalyzing the conversion of choline into phosphocholine. Second, choline-phosphate cytidylyltransferase, localized to the endoplasmic reticulum membrane, catalyzes the conversion of phosphocholine to CDP-choline. Last, choline/ethanolaminephosphotransferase catalyzes phosphatidylcholine biosynthesis from CDP-choline. It requires either magnesium or manganese ions as cofactors. A parallel Kennedy pathway forms phosphatidylethanolamine from ethanolamine - the only difference being a different enzyme, ethanolamine-phosphate cytidylyltransferase, catalyzing the second step. Phosphatidylethanolamine is also synthesized from phosphatidylserine in the mitochondrial membrane by phosphatidylserine decarboxylase. Phosphatidylethanolamine funnels into the methylation pathway in which phosphatidylethanolamine N-methyltransferase (PEMT) then catalyzes three sequential N-methylation steps to convert phosphatidylethanolamine to phosphatidylcholine. PEMT uses S-adenosyl-L-methionine as a methyl donor.

Steps
1. PS(18:3(9Z,12Z,15Z)/20:2(11Z,14Z)) => PE(18:3(9Z,12Z,15Z)/20:2(11Z,14Z)) + Carbon dioxide; catalysed by Phosphatidylserine decarboxylase proenzyme, mitochondrial (Pisd)
2. Transport: PE(18:3(9Z,12Z,15Z)/20:2(11Z,14Z)) [Endoplasmic Reticulum Membrane] => PE(18:3(9Z,12Z,15Z)/20:2(11Z,14Z)) [Mitochondrial membrane]
3. Transport: PE(18:3(9Z,12Z,15Z)/20:2(11Z,14Z)) [Mitochondrial Inner Membrane] => PE(18:3(9Z,12Z,15Z)/20:2(11Z,14Z)) [Mitochondrial membrane]
4. PE(18:3(9Z,12Z,15Z)/20:2(11Z,14Z)) + S-Adenosylmethionine => S-Adenosylhomocysteine + PE-NMe(18:3(9Z,12Z,15Z)/20:2(11Z,14Z)); catalysed by Phosphatidylethanolamine N-methyltransferase (Pemt)
5. PE-NMe(18:3(9Z,12Z,15Z)/20:2(11Z,14Z)) + S-Adenosylmethionine => S-Adenosylhomocysteine + PE-NMe2(18:3(9Z,12Z,15Z)/20:2(11Z,14Z)); catalysed by Phosphatidylethanolamine N-methyltransferase (Pemt); EC 2.1.1.71
6. PE-NMe2(18:3(9Z,12Z,15Z)/20:2(11Z,14Z)) + S-Adenosylmethionine => S-Adenosylhomocysteine + PC(18:3(9Z,12Z,15Z)/20:2(11Z,14Z)); catalysed by Phosphatidylethanolamine N-methyltransferase (Pemt); EC 2.1.1.71
7. Transport: PC(18:3(9Z,12Z,15Z)/20:2(11Z,14Z)) [Endoplasmic Reticulum Membrane] => PC(18:3(9Z,12Z,15Z)/20:2(11Z,14Z)) [Mitochondrial membrane]
8. Ethanolamine + Adenosine triphosphate => Adenosine diphosphate + Hydrogen Ion + O-Phosphoethanolamine; catalysed by Choline/ethanolamine kinase (Chka); EC 2.7.1.82
9. Cytidine triphosphate + O-Phosphoethanolamine => CDP-Ethanolamine + Pyrophosphate; catalysed by Ethanolamine-phosphate cytidylyltransferase (Pcyt2); EC 2.7.7.14
10. CDP-Ethanolamine + DG(18:3(9Z,12Z,15Z)/20:2(11Z,14Z)/0:0) => Cytidine monophosphate + PE(18:3(9Z,12Z,15Z)/20:2(11Z,14Z)); catalysed by Cholinephosphotransferase 1 (Chpt1)
11. Choline + Adenosine triphosphate => Adenosine diphosphate + Phosphorylcholine; catalysed by Choline/ethanolamine kinase (Chka)
12. Cytidine triphosphate + Phosphorylcholine => CDP-Choline + Pyrophosphate; catalysed by Choline-phosphate cytidylyltransferase (Pcyt1a); EC 2.7.7.15
13. DG(18:3(9Z,12Z,15Z)/20:2(11Z,14Z)/0:0) + CDP-Choline => Cytidine monophosphate + PC(18:3(9Z,12Z,15Z)/20:2(11Z,14Z)) + Hydrogen Ion; catalysed by Cholinephosphotransferase 1 (Chpt1)

Proteins
Phosphatidylethanolamine N-methyltransferase (Pemt, Q08388); Phosphatidylserine decarboxylase proenzyme, mitochondrial (Pisd, D3ZAW2); Choline-phosphate cytidylyltransferase A (Pcyt1a, P19836); Ethanolamine-phosphate cytidylyltransferase (Pcyt2, O88637); Choline kinase alpha (Chka, Q01134); Cholinephosphotransferase 1 (Chpt1, Q66H21)

Metabolites
Adenosine diphosphate; Adenosine triphosphate; CDP-Choline; CDP-Ethanolamine; Carbon dioxide; Choline; Cytidine monophosphate; Cytidine triphosphate; DG(18:3(9Z,12Z,15Z)/20:2(11Z,14Z)/0:0); Ethanolamine; Hydrogen Ion; O-Phosphoethanolamine; PC(18:3(9Z,12Z,15Z)/20:2(11Z,14Z)); PE(18:3(9Z,12Z,15Z)/20:2(11Z,14Z)); PE-NMe(18:3(9Z,12Z,15Z)/20:2(11Z,14Z)); PE-NMe2(18:3(9Z,12Z,15Z)/20:2(11Z,14Z)); PS(18:3(9Z,12Z,15Z)/20:2(11Z,14Z)); Phosphorylcholine; Pyrophosphate; S-Adenosylhomocysteine; S-Adenosylmethionine